Ubiquinone and other terpenoid-quinone biosynthesis in Legionella longbeachae NSW150
Subsystem of KBase model GCF_000091785.1, a genome-scale metabolic model of Legionella longbeachae NSW150. It holds 15 reactions and 12 genes.
The model file names no subsystems; reactions are grouped by the subsystem or pathway that their identifiers have in BiGG, VMH, KEGG or MetaCyc, so a group may be only a fragment of its pathway.

1. L-Tyrosine:2-oxoglutarate aminotransferase, EC 2.6.1.1, 2.6.1.5, 2.6.1.57
   2-Oxoglutarate + L-Tyrosine <-> L-Glutamate + p-hydroxyphenylpyruvate  (cytosol)
   Genes: (LLO_RS16910 and LLO_RS17210) or LLO_RS06815 or (hisC and hisC)

2. 4-Hydroxyphenylpyruvate:oxygen oxidoreductase (hydroxylating,decarboxylating), EC 1.13.11.27
   O2 + p-hydroxyphenylpyruvate <-> CO2 + Homogentisate  (cytosol)
   Genes: hppD

3. chorismate pyruvate-lyase (4-hydroxybenzoate-forming), EC 4.1.3.40
   Chorismate -> Pyruvate + 4-Hydroxybenzoate  (cytosol)
   Genes: LLO_RS09130

4. solanesyl-diphosphate:4-hydroxybenzoate nonaprenyltransferase, EC 2.5.1.39
   4-Hydroxybenzoate + Solanesyl diphosphate <-> PPi + H+ + Nonaprenyl-4-hydroxybenzoate  (cytosol)
   Genes: ubiA

5. all-trans-octaprenyl-diphosphate:4-hydroxybenzoate 3-octaprenyltransferase, EC 2.5.1.-, 2.5.1.39
   4-Hydroxybenzoate + Farnesylfarnesylgeraniol -> PPi + H+ + 3-Octaprenyl-4-hydroxybenzoate  (cytosol)
   Genes: ubiA

6. 3-octaprenyl-4-hydroxybenzoate carboxy-lyase, EC 4.1.1.-
   H+ + 3-Octaprenyl-4-hydroxybenzoate -> CO2 + 2-Octaprenylphenol  (cytosol)
   Genes: ubiD or LLO_RS15805

7. rxn03394, EC 1.14.13.-
   NADPH + O2 + H+ + 2-Octaprenylphenol -> H2O + NADP + 2-Octaprenyl-6-hydroxyphenol  (cytosol)
   Genes: ubiB

8. S-adenosyl-L-methionine:3-(all-trans-octaprenyl)benzene-1,2-diol 2-O-methyltransferase, EC 2.1.1.222
   S-Adenosyl-L-methionine + 2-Octaprenyl-6-hydroxyphenol <-> S-Adenosyl-homocysteine + H+ + 2-Octaprenyl-6-methoxyphenol  (cytosol)
   Genes: ubiG

9. 3-demethylubiquinone-9 3-o-methyltransferase, EC 2.1.1.64
   S-Adenosyl-L-methionine + 2-Octaprenyl-3-methyl-5-hydroxy-6-methoxy-1,4-benzoquinone <-> S-Adenosyl-homocysteine + H+ + Ubiquinone-8  (cytosol)
   Genes: ubiG

10. Chorismate hydroxymutase, EC 5.4.4.2, 5.4.99.6
   Chorismate -> Isochorismate  (cytosol)

11. (1R,6R)-6-hydroxy-2-succinylcyclohexa-2,4-diene-1-carboxylate hydrolyase (2-succinylbenzoate-forming), EC 4.2.1.113
   SHCHC -> H2O + Succinylbenzoate  (cytosol)

12. O-Succinylbenzoate:CoA ligase (AMP-forming), EC 6.2.1.26
   ATP + CoA + Succinylbenzoate -> PPi + AMP + H+ + Succinylbenzoyl-CoA  (cytosol)

13. O-Succinylbenzoyl-CoA 1,4-dihydroxy-2-naphthoate-lyase, EC 4.1.3.36
   Succinylbenzoyl-CoA -> CoA + 1-4-Dihydroxy-2-naphthoate  (cytosol)

14. rxn03397_c0, EC 2.1.1.201
   S-Adenosyl-L-methionine + 2-Octaprenyl-6-methoxy-1,4-benzoquinone -> S-Adenosyl-homocysteine + H+ + 2-Octaprenyl-3-methyl-6-methoxy-1,4-benzoquinone  (cytosol)

15. 2-Octaprenyl-3-methyl-6-methoxy-1,4-benzoquinone ,NADPH2:oxygen oxidoreductase, EC 1.14.13.-
   NADPH + O2 + H+ + 2-Octaprenyl-3-methyl-6-methoxy-1,4-benzoquinone -> H2O + NADP + 2-Octaprenyl-3-methyl-5-hydroxy-6-methoxy-1,4-benzoquinone  (cytosol)
   Genes: LLO_RS16850